bin_013 (David-Lee86/min-com-choc): gondoate biosynthesis (anaerobic)
Organism: an organism or community that the file does not name
4 reactions and 4 genes.

1. RXN-16629
   an oleoyl-[acp] + a malonyl-[acp] + H+ => an (11Z)-3-oxo-icos-11-enoyl-[acp] + a soluble [acyl-carrier protein] + CO2  (cytosol)
   Genes: bin_013_contig9_103264_104484_+

2. RXN-16630
   an (11Z)-3-oxo-icos-11-enoyl-[acp] + NADPH + H+ => a (3R,11Z)-3-hydroxy-icos-11-enoyl-[acp] + NADP+  (cytosol)
   Genes: bin_013_contig52_5674_6459_+

3. RXN-16631
   a (3R,11Z)-3-hydroxy-icos-11-enoyl-[acp] => a (2E,11Z)-icosa-2,11-dienoyl-[acp] + H2O  (cytosol)
   Genes: bin_013_contig24_23303_23821_+

4. RXN-16632
   a (2E,11Z)-icosa-2,11-dienoyl-[acp] + NADH + H+ => a gondoyl-[acp] + NAD+  (cytosol)
   Genes: bin_013_contig36_181893_182681_+

Genes: bin_013_contig9_103264_104484_+, bin_013_contig52_5674_6459_+, bin_013_contig24_23303_23821_+, bin_013_contig36_181893_182681_+